AGORA2 Salmonella enterica subsp enterica serovar Enteritidis str CDC 2010K 1884: Sulfur metabolism
Organism: Salmonella enterica subsp enterica serovar Enteritidis str CDC 2010K 1884
6 reactions and 8 genes.

1. Adenosine phosphosulfate reductase (Menaquinol) (APSRmq), EC 1.8.4.8
   Menaquinol 8 + Phosphoadenosine phosphosulfate => 2 proton + Menaquinone 8 + adenosine 3,5-bismonophosphate(4-) + Sulfite  (cytosol)
   Genes: 882873.3.4631_12.peg

2. sulfite reductase (NADPH2) (SULRi), EC 1.8.1.2
   5 proton + 3 Nicotinamide adenine dinucleotide phosphate - reduced + Sulfite => 3 Water + Hydrogen sulfide + 3 Nicotinamide adenine dinucleotide phosphate  (cytosol)
   Genes: 882873.3.4629_15.peg or 882873.3.4630_14.peg

3. Thiosulfate Sulfurtransferase (THSFST), EC 2.8.1.1
   hydrogen cyanide + thiosulfate(2-) <=> proton + Sulfite + thiocyanate  (cytosol)
   Genes: SEEE1884_RS40225

4. Sulfate adenyltransferase (SADT2), EC 2.7.7.4
   ATP + GTP + Water + sulfate => 5-adenylyl sulfate(2-) + GDP + hydrogenphosphate + Diphosphate  (cytosol)
   Genes: SEEE1884_RS45820 and SEEE1884_RS45815

5. AMP,sulfite:thioredoxin-disulfide oxidoreductase(adenosine-5-phosphosulfate-forming) (PAAMOR), EC 1.8.4.10
   Water + Phosphoadenosine phosphosulfate + Reduced thioredoxin => AMP + 2 proton + hydrogenphosphate + Sulfite + Oxidized thioredoxin  (cytosol)
   Genes: unknown gene and SEEE1884_RS45760

6. Thioredoxin reductase (EC 1.8.1.9) (TRDRr)
   proton + Nicotinamide adenine dinucleotide phosphate - reduced + Oxidized thioredoxin <=> Nicotinamide adenine dinucleotide phosphate + Reduced thioredoxin  (cytosol)
   Genes: SEEE1884_RS38405